Phosphatidylcholine Biosynthesis PC(16:0/22:5(7Z,10Z,13Z,16Z,19Z)) (SMP0080536, PW081552)

Organism: Bos taurus
Category: Metabolite Pathway / Metabolic
Propagated by homology from SMP0014328

Summary:
Phosphatidylcholines (PC) are a class of phospholipids that incorporate a phosphocholine headgroup into a diacylglycerol backbone. They are the most abundant phospholipid in eukaryotic cell membranes and has both structural and signalling roles. In eukaryotes, there exist two phosphatidylcholine biosynthesis pathways: the Kennedy pathway and the methylation pathway. The Kennedy pathway begins with the direct phosphorylation of free choline into phosphocholine followed by conversion into CDP-choline and subsequently phosphatidylcholine. It is the major synthesis route in animals. The methylation pathway involves the 3 successive methylations of phosphatidylethanolamine to form phosphatidylcholine. The first reaction of the Kennedy pathway involves the cytosol-localized enzyme choline/ethanolamine kinase catalyzing the conversion of choline into phosphocholine. Second, choline-phosphate cytidylyltransferase, localized to the endoplasmic reticulum membrane, catalyzes the conversion of phosphocholine to CDP-choline. Last, choline/ethanolaminephosphotransferase catalyzes phosphatidylcholine biosynthesis from CDP-choline. It requires either magnesium or manganese ions as cofactors. A parallel Kennedy pathway forms phosphatidylethanolamine from ethanolamine - the only difference being a different enzyme, ethanolamine-phosphate cytidylyltransferase, catalyzing the second step. Phosphatidylethanolamine is also synthesized from phosphatidylserine in the mitochondrial membrane by phosphatidylserine decarboxylase. Phosphatidylethanolamine funnels into the methylation pathway in which phosphatidylethanolamine N-methyltransferase (PEMT) then catalyzes three sequential N-methylation steps to convert phosphatidylethanolamine to phosphatidylcholine. PEMT uses S-adenosyl-L-methionine as a methyl donor.

Reactions:
1. PS(16:0/22:5(7Z,10Z,13Z,16Z,19Z)) => PE(16:0/22:5(7Z,10Z,13Z,16Z,19Z)) + Carbon dioxide; catalysed by Phosphatidylserine decarboxylase proenzyme, mitochondrial (PISD)
2. Transport: PE(16:0/22:5(7Z,10Z,13Z,16Z,19Z)) [Mitochondrial Inner Membrane] => PE(16:0/22:5(7Z,10Z,13Z,16Z,19Z)) [Mitochondrial membrane]
3. Transport: PE(16:0/22:5(7Z,10Z,13Z,16Z,19Z)) [Endoplasmic Reticulum Membrane] => PE(16:0/22:5(7Z,10Z,13Z,16Z,19Z)) [Mitochondrial membrane]
4. PE(16:0/22:5(7Z,10Z,13Z,16Z,19Z)) + S-Adenosylmethionine => S-Adenosylhomocysteine + PE-NMe(16:0/22:5(7Z,10Z,13Z,16Z,19Z)); catalysed by Phosphatidylethanolamine N-methyltransferase (PEMT)
5. PE-NMe(16:0/22:5(7Z,10Z,13Z,16Z,19Z)) + S-Adenosylmethionine => S-Adenosylhomocysteine + PE-NMe2(16:0/22:5(7Z,10Z,13Z,16Z,19Z)); catalysed by Phosphatidylethanolamine N-methyltransferase (PEMT); EC 2.1.1.71
6. PE-NMe2(16:0/22:5(7Z,10Z,13Z,16Z,19Z)) + S-Adenosylmethionine => S-Adenosylhomocysteine + PC(16:0/22:5(7Z,10Z,13Z,16Z,19Z)); catalysed by Phosphatidylethanolamine N-methyltransferase (PEMT); EC 2.1.1.71
7. Transport: PC(16:0/22:5(7Z,10Z,13Z,16Z,19Z)) [Endoplasmic Reticulum Membrane] => PC(16:0/22:5(7Z,10Z,13Z,16Z,19Z)) [Mitochondrial membrane]
8. Ethanolamine + Adenosine triphosphate => Adenosine diphosphate + Hydrogen Ion + O-Phosphoethanolamine; catalysed by Choline kinase alpha (CHKA); EC 2.7.1.82
9. Cytidine triphosphate + O-Phosphoethanolamine => CDP-Ethanolamine + Pyrophosphate; catalysed by Ethanolamine-phosphate cytidylyltransferase (PCYT2); EC 2.7.7.14
10. CDP-Ethanolamine + DG(16:0/22:5(7Z,10Z,13Z,16Z,19Z)/0:0) => Cytidine monophosphate + PE(16:0/22:5(7Z,10Z,13Z,16Z,19Z)); catalysed by Ethanolaminephosphotransferase 1 (SELENOI)
11. Choline + Adenosine triphosphate => Adenosine diphosphate + Phosphorylcholine; catalysed by Choline kinase alpha (CHKA)
12. Cytidine triphosphate + Phosphorylcholine => CDP-Choline + Pyrophosphate; catalysed by Ethanolamine-phosphate cytidylyltransferase (PCYT2); EC 2.7.7.15
13. DG(16:0/22:5(7Z,10Z,13Z,16Z,19Z)/0:0) + CDP-Choline => Cytidine monophosphate + PC(16:0/22:5(7Z,10Z,13Z,16Z,19Z)) + Hydrogen Ion; catalysed by Ethanolaminephosphotransferase 1 (SELENOI)

Proteins:
Phosphatidylethanolamine N-methyltransferase (PEMT, Q7YRH6); Phosphatidylserine decarboxylase proenzyme, mitochondrial (PISD, Q58DH2); Ethanolamine-phosphate cytidylyltransferase (PCYT2, Q5EA75); Choline kinase alpha (CHKA, F1MI39); Ethanolaminephosphotransferase 1 (SELENOI, Q17QM4)

Metabolites:
Adenosine diphosphate; Adenosine triphosphate; CDP-Choline; CDP-Ethanolamine; Carbon dioxide; Choline; Cytidine monophosphate; Cytidine triphosphate; DG(16:0/22:5(7Z,10Z,13Z,16Z,19Z)/0:0); Ethanolamine; Hydrogen Ion; O-Phosphoethanolamine; PC(16:0/22:5(7Z,10Z,13Z,16Z,19Z)); PE(16:0/22:5(7Z,10Z,13Z,16Z,19Z)); PE-NMe(16:0/22:5(7Z,10Z,13Z,16Z,19Z)); PE-NMe2(16:0/22:5(7Z,10Z,13Z,16Z,19Z)); PS(16:0/22:5(7Z,10Z,13Z,16Z,19Z)); Phosphorylcholine; Pyrophosphate; S-Adenosylhomocysteine; S-Adenosylmethionine

References:
PMID 16305752, PMID 19393038, PMID 6859873